O-Antigen repeat unit biosynthesis - Mycobacterium tuberculosis UT205
KEGG pathway mtd00542
Organism: Mycobacterium tuberculosis UT205 (Prokaryotes > Bacteria > Actinomycetota > Mycobacterium)
The steps and any description are KEGG's general ones. This genome's genes are matched to them by orthology.
Class: Metabolism > Glycan biosynthesis and metabolism

Genes
rfe (UDA_1302): rfe [K02851; EC 2.7.8.33, 2.7.8.35]
